One subsystem of P1_B4 (Mvgnu/glyclact), a genome-scale metabolic model of an organism or community that the file does not name: 8 reactions and 2 genes.
The model file names no subsystems; reactions are grouped by the subsystem or pathway that their identifiers have in BiGG, VMH, KEGG or MetaCyc, so a group may be only a fragment of its pathway.

1. FMN dependent monooxygenase  ethanesulfonate
   Ethanesulfonate + Flavin mononucleotide reduced C17H21N4O9P + O2 -> Acetaldehyde + FMN C17H19N4O9P + H2O + H+ + Sulfite  (cytosol)
   Genes: PKLBCIOL_05413

2. Sulfite reductase  NADPH2, EC 1.8.1.2
   3 H2O + Hydrogen sulfide + 3 NADP+ <-> 5 H+ + 3 NADPH + Sulfite  (cytosol)
   Genes: PKLBCIOL_02122

3. FMN dependent monooxygenase  butanesulfonate
   Butanesulfonate + Flavin mononucleotide reduced C17H21N4O9P + O2 -> Butanal + FMN C17H19N4O9P + H2O + H+ + Sulfite  (cytosol)
   Genes: PKLBCIOL_05413

4. FMN dependent monooxygenase  hexanesulfonate
   Flavin mononucleotide reduced C17H21N4O9P + Hexanesulfonate + O2 -> FMN C17H19N4O9P + H2O + H+ + Hexanal + Sulfite  (cytosol)
   Genes: PKLBCIOL_05413

5. FMN dependent monooxygenase  taurine
   Flavin mononucleotide reduced C17H21N4O9P + O2 + Taurine -> Aminoacetaldehyde C2H5NO + FMN C17H19N4O9P + H2O + H+ + Sulfite  (cytosol)
   Genes: PKLBCIOL_05413

6. FMN dependent monooxygenase  sulfoacetate
   Flavin mononucleotide reduced C17H21N4O9P + O2 + Sulfoacetate -> FMN C17H19N4O9P + Glyoxylate + H2O + H+ + Sulfite  (cytosol)
   Genes: PKLBCIOL_05413

7. FMN dependent monooxygenase  isethionate
   Flavin mononucleotide reduced C17H21N4O9P + Isethionate + O2 -> FMN C17H19N4O9P + Glycolaldehyde + H2O + H+ + Sulfite  (cytosol)
   Genes: PKLBCIOL_05413

8. FmnRD dependent monooxygenase  methanesulfonate
   Flavin mononucleotide reduced C17H21N4O9P + Methanesulfonate + O2 -> Formaldehyde + FMN C17H19N4O9P + H2O + H+ + Sulfite  (cytosol)
   Genes: PKLBCIOL_05413

Genes: PKLBCIOL_05413, PKLBCIOL_02122

Subsystem: Phosphate and sulfur